Phenylalanine, tyrosine and tryptophan biosynthesis in an organism or community that the file does not name
Subsystem of Lachnospiraceae_species_MODEL (pavan-kumar-s/community_modelling), a genome-scale metabolic model of an organism or community that the file does not name. It holds 18 reactions and 19 genes.
The model file names no subsystems; reactions are grouped by the subsystem or pathway that their identifiers have in BiGG, VMH, KEGG or MetaCyc, so a group may be only a fragment of its pathway.

reaction | equation | compartment | EC | gene rule | PMID
rxn01739_c0: ATP:shikimate 3-phosphotransferase | ATP + Shikimate => ADP + H+ + 3-phosphoshikimate | cytosol | 2.7.1.71 | Lachnospiraceae_species.CDS.1865 and Lachnospiraceae_species.CDS.2054 | -
rxn02476_c0: Phosphoenolpyruvate:3-phosphoshikimate 5-O-(1-carboxyvinyl)-transferase | Phosphoenolpyruvate + 3-phosphoshikimate <=> Phosphate + 5-O--1-Carboxyvinyl-3-phosphoshikimate | cytosol | 2.5.1.19 | Lachnospiraceae_species.CDS.1000 | -
rxn01255_c0: 5-O-(1-Carboxyvinyl)-3-phosphoshikimate phosphate-lyase (chorismate-forming) | 5-O--1-Carboxyvinyl-3-phosphoshikimate => Phosphate + Chorismate | cytosol | 4.2.3.5 | Lachnospiraceae_species.CDS.393 | -
rxn00727_c0: Chorismate pyruvate-lyase (amino-accepting) | L-Glutamine + Chorismate => Pyruvate + L-Glutamate + H+ + Anthranilate | cytosol | 4.1.3.27 | Lachnospiraceae_species.CDS.908 and Lachnospiraceae_species.CDS.907 | -
rxn00791_c0: N-(5-Phospho-D-ribosyl)anthranilate:pyrophosphate phosphoribosyl-transferase | Anthranilate + PRPP => PPi + H+ + N-5-phosphoribosyl-anthranilate | cytosol | 2.4.2.18 | Lachnospiraceae_species.CDS.906 | -
rxn02508_c0: N-(5-Phospho-beta-D-ribosyl)anthranilate ketol-isomerase | N-5-phosphoribosyl-anthranilate <=> 1-(2-carboxyphenylamino)-1-deoxyribulose 5-phosphate | cytosol | 5.3.1.24 | Lachnospiraceae_species.CDS.904 | -
rxn02507_c0: 1-(2-Carboxyphenylamino)-1-deoxy-D-ribulose-5-phosphate carboxy-lyase(cyclizing) | H+ + 1-(2-carboxyphenylamino)-1-deoxyribulose 5-phosphate => H2O + CO2 + Indoleglycerol phosphate | cytosol | 4.1.1.48 | Lachnospiraceae_species.CDS.905 | -
rxn01682_c0: (1S,2R)-1-C-(indol-3-yl)glycerol 3-phosphate D-glyceraldehyde-3-phosphate-lyase | Indoleglycerol phosphate <=> Glyceraldehyde3-phosphate + indol | cytosol | 4.2.1.20, 4.1.2.8 | Lachnospiraceae_species.CDS.902 and Lachnospiraceae_species.CDS.903 | -
rxn00474_c0: L-serine hydro-lyase (adding indole; L-tryptophan-forming) | L-Serine + indol => H2O + L-Tryptophan | cytosol | 4.2.1.122, 4.2.1.20 | Lachnospiraceae_species.CDS.903 and Lachnospiraceae_species.CDS.902 | -
rxn01256_c0: Chorismate pyruvatemutase | Chorismate => Prephenate | cytosol | 5.4.99.5 | Lachnospiraceae_species.CDS.1745 or Lachnospiraceae_species.CDS.294 | -
rxn01268_c0: Prephenate:NAD+ oxidoreductase(decarboxylating) | NAD + Prephenate => NADH + CO2 + p-hydroxyphenylpyruvate | cytosol | 1.3.1.12 | Lachnospiraceae_species.CDS.1000 or Lachnospiraceae_species.CDS.999 | -
rxn01269_c0: Prephenate:NADP+ oxidoreductase(decarboxylating) | NADP + Prephenate => NADPH + CO2 + p-hydroxyphenylpyruvate | cytosol | 1.3.1.13 | Lachnospiraceae_species.CDS.999 | -
rxn01000_c0: prephenate hydro-lyase (decarboxylating; phenylpyruvate-forming) | H+ + Prephenate => H2O + CO2 + Phenylpyruvate | cytosol | 4.2.1.91, 4.2.1.51 | Lachnospiraceae_species.CDS.1745 | -
rxn00726_c0: chorismate pyruvate-lyase (amino-accepting; anthranilate-forming) | NH3 + Chorismate => H2O + Pyruvate + H+ + Anthranilate | cytosol | 4.1.3.27 | Lachnospiraceae_species.CDS.908 and Lachnospiraceae_species.CDS.907 | -
rxn01740_c0: Shikimate:NADP+ 3-oxidoreductase | NADP + Shikimate <=> NADPH + H+ + 3-Dehydroshikimate | cytosol | 1.1.1.282, 1.1.1.25 | Lachnospiraceae_species.CDS.1866 | -
rxn01332_c0: Phosphoenolpyruvate:D-erythrose-4-phosphate C-(1-carboxyvinyl)transferase (phosphate hydrolysing, 2-carboxy-2-oxoethyl-forming) | H2O + Phosphoenolpyruvate + D-Erythrose4-phosphate => Phosphate + DAHP | cytosol | 2.5.1.54, 4.1.2.15 | Lachnospiraceae_species.CDS.670 and Lachnospiraceae_species.CDS.998 | -
rxn02212_c0: 2-Dehydro-3-deoxy-D-arabino-heptonate 7-phosphate phosphate-lyase (cyclyzing) | DAHP => Phosphate + 5-Dehydroquinate | cytosol | 4.2.3.4 | Lachnospiraceae_species.CDS.1082 | -
rxn02213_c0: 3-Dehydroquinate hydro-lyase | 5-Dehydroquinate => H2O + 3-Dehydroshikimate | cytosol | 4.2.1.10 | Lachnospiraceae_species.CDS.1864 | -

Genes: Lachnospiraceae_species.CDS.902, Lachnospiraceae_species.CDS.903, Lachnospiraceae_species.CDS.1865, Lachnospiraceae_species.CDS.2054, Lachnospiraceae_species.CDS.1000, Lachnospiraceae_species.CDS.999, Lachnospiraceae_species.CDS.1082, Lachnospiraceae_species.CDS.908, Lachnospiraceae_species.CDS.907, Lachnospiraceae_species.CDS.1745, Lachnospiraceae_species.CDS.294, Lachnospiraceae_species.CDS.1866, Lachnospiraceae_species.CDS.393, Lachnospiraceae_species.CDS.904, Lachnospiraceae_species.CDS.906, Lachnospiraceae_species.CDS.1864, Lachnospiraceae_species.CDS.670, Lachnospiraceae_species.CDS.998, Lachnospiraceae_species.CDS.905